Exchange/demand reaction in Cutibacterium acnes HL083PA2
Subsystem of AGORA2 Cutibacterium acnes HL083PA2, a genome-scale metabolic model of Cutibacterium acnes HL083PA2, version 2.01. It holds 482 reactions and 111 genes.

1. Demand for ATP, Cytosolic (DM_atp_c_)
   ATP + H2O => ADP + H+ + phosphate  (cytosol)

2. DNA replication (dreplication)
   => DNA replication  (cytosol)
   Genes: HMPREF9586_RS0111215 and unknown genes and (WP_002524570.1 or HMPREF9586_RS08065) and (HMPREF9586_RS09155 or HMPREF9586_RS08675 or WP_002516468.1 or WP_002517034.1) and unknown genes and HMPREF9586_RS07130 and (HMPREF9586_RS03670 or WP_032500081.1) and unknown gene and HMPREF9586_RS02730 and unknown gene and HMPREF9586_RS08115 and HMPREF9586_RS08070 and HMPREF9586_RS00540 and HMPREF9586_RS03265 and (HMPREF9586_RS06960 or WP_002524667.1) and HMPREF9586_RS09225 and HMPREF9586_RS02525 and HMPREF9586_RS03250 and HMPREF9586_RS08120 and unknown genes

3. Protein biosynthesis (pbiosynthesis)
   => Protein biosynthesis  (cytosol)
   Genes: HMPREF9586_RS02865 and HMPREF9586_RS08670 and HMPREF9586_RS08990 and HMPREF9586_RS00040 and HMPREF9586_RS03085 and HMPREF9586_RS08680 and HMPREF9586_RS03945 and HMPREF9586_RS08980 and HMPREF9586_RS02600 and HMPREF9586_RS00155 and HMPREF9586_RS00670 and (HMPREF9586_RS10245 or HMPREF9586_RS09810) and unknown gene and HMPREF9586_RS02615 and HMPREF9586_RS07085 and HMPREF9586_RS00125 and (HMPREF9586_RS0111435 or WP_002517988.1) and HMPREF9586_RS10015 and HMPREF9586_RS01495 and HMPREF9586_RS02860 and HMPREF9586_RS10410 and HMPREF9586_RS00065 and (WP_002518698.1 or HMPREF9586_RS06880) and HMPREF9586_RS04235 and HMPREF9586_RS09975 and HMPREF9586_RS00075 and HMPREF9586_RS00150 and HMPREF9586_RS00140 and (HMPREF9586_RS09035 or HMPREF9586_RS10240) and HMPREF9586_RS01500 and HMPREF9586_RS00325 and HMPREF9586_RS03970 and (HMPREF9586_RS10230 or HMPREF9586_RS09915) and HMPREF9586_RS0111060 and HMPREF9586_RS07225 and HMPREF9586_RS00210 and HMPREF9586_RS02645 and HMPREF9586_RS10125 and HMPREF9586_RS00070 and HMPREF9586_RS00115 and HMPREF9586_RS01910 and HMPREF9586_RS00145 and HMPREF9586_RS09560 and HMPREF9586_RS10145 and unknown gene and HMPREF9586_RS00160 and unknown gene and (HMPREF9586_RS10420 or HMPREF9586_RS00205) and HMPREF9586_RS08685 and HMPREF9586_RS06335 and HMPREF9586_RS00110 and HMPREF9586_RS00080 and HMPREF9586_RS02855 and HMPREF9586_RS10130 and HMPREF9586_RS09350 and HMPREF9586_RS00105 and (HMPREF9586_RS10235 or HMPREF9586_RS00130) and HMPREF9586_RS10140 and HMPREF9586_RS09780 and HMPREF9586_RS00085 and unknown gene and (HMPREF9586_RS10250 or HMPREF9586_RS02230) and HMPREF9586_RS00135 and HMPREF9586_RS00095 and HMPREF9586_RS00060 and HMPREF9586_RS08125 and unknown gene and HMPREF9586_RS00120 and HMPREF9586_RS00230 and HMPREF9586_RS04230 and HMPREF9586_RS00090 and HMPREF9586_RS00100 and HMPREF9586_RS00220 and HMPREF9586_RS08985 and HMPREF9586_RS00320 and HMPREF9586_RS00215 and HMPREF9586_RS08730

4. RNA transcription (rtranscription)
   => RNA transcription  (cytosol)
   Genes: HMPREF9586_RS08970 and unknown gene and HMPREF9586_RS09990 and HMPREF9586_RS08355 and unknown gene and HMPREF9586_RS08975 and HMPREF9586_RS11940 and HMPREF9586_RS00225 and HMPREF9586_RS09690 and unknown gene and (WP_002520215.1 or HMPREF9586_RS09920) and unknown gene and HMPREF9586_RS03315

Boundary reactions, cytosol, leaves the system: 4-Hydroxy-benzyl alcohol; 5-deoxyribose; 5-Methylthio-D-ribose; S-Adenosyl-4-methylthio-2-oxobutanoate; Hydroquinone; Sodium; Biotin; 5-Deoxyadenosine; L-homocysteine; teichuronic acid (GlcA + GalNac, 45 repeating unit); [ThiS protein].

Boundary reactions, cytosol, both ways: 4,5-dihydroxy-2,3-pentanedione; Produced biomass; Peptidoglycan polymer (n-1 subunits); Sulfur; Thiocarboxy-[ThiS protein].

Boundary reactions, extracellular space, both ways: 1-hydroxy S-ibuprofen; 1-hydroxy S-ibuprofen-glucuronide; 1-OH-midazolam-glucuronide; 1-OH-midazolam; 2-Demethylmenaquinone 8; 2-hydroxy-atorvastatin-acid / ortho-hydroxy-atorvastatin acid; 2-hydroxy-atorvastatin-acyl-glucuronide; 2-hydroxy-atorvastatin-lactone / ortho-hydroxy-atorvastatin lactone; 2-hydroxy-atorvastatin-lactone-glucuronide; 2-hydroxy-S-ibuprofen; 2-hydroxy S-ibuprofen-glucuronide; 2-Hydroxycarbamazepine; 2-Hydroxy Carbamazepine Glucuronide; 2-Hydroxymetronidazole; 2-Hydroxymetronidazole Glucuronide; 3-hydroxy S-ibuprofen; 3-hydroxy S-ibuprofen-glucuronide; 3-methoxy-acetaminophen; 3-Hydroxycarbamazepine; 3-Hydroxy Carbamazepine Glucuronide; 3-Hydroxydesloratadine; 3-Hydroxydesloratadine Glucuronide; 3-Hydroxy N-Desethylamiodarone (3-Hydroxy_MDEA) (M8); 3-Hydroxy N-Desethylamiodarone Glucuronide (3-Hydroxy_MDEA_Glc) (M15); 3-Hydroxymorphinan; 3-Hydroxymorphinan O-Glucuronide; 4-Amino-5-hydroxymethyl-2-methylpyrimidine; 4-Dehydroxytempol; 4-Dehydroxytempol 1-O-Glucuronide; 4-OH-midazolam-glucuronide; 4-Hydroxydiclofenac; 4-Hydroxydiclofenac Glucuronide; 4-Hydroxybenzyl Ketoprofen; 4-Hydroxybenzyl Ketoprofen Glucuronide; 4-Hydroxy Levamisole (M1); 4-Hydroxy Levamisole Glucuronide; 4-Hydroxymethamphetamine; 4-Hydroxymethamphetamine Glucuronide; 4-Hydroxypropanolol; 4-Hydroxypropranolol Glucuronide; 4-Hydroxytriazolam; 4-Hydroxy Triazolam Glucuronide; 4-Hydroxyvoriconazole; 4-Hydroxyvoriconazole Glucuronide; 4-OH-midazolam; 5-Hydroxy-Sulfapyridine; 5-Hydroxy-Sulfapyridine-O-Glucuronide; 5-hydroxy-fluvastatin; 5-hydroxy-fluvastatin-glucuronide; 6-beta-OH-gliclazide; 6-beta-OH-gliclazide-glucuronide; 6-hydroxy-fluvastatin; 6-hydroxy-fluvastatin-glucuronide; 7-beta-OH-gliclazide; 7-beta-OH-gliclazide-glucuronide; 7-hydroxy-Efavirenz; 7-hydroxy-Efavirenz Glucuronide; 8,14-Dihydroxyefavirenz; 8,14-Dihydroxyefavirenz Glucuronide; 8-hydroxy-Efavirenz; 8-hydroxy-Efavirenz Glucuronide; chenodeoxycholate; N-Hydroxylated Phenacetin; N-Hydroxylated Phenacetin Glucuronide; R-6-Hydroxywarfarin; R-6-Hydroxywarfarin Glucuronate; R-7-Hydroxywarfarin; R-7-Hydroxy Warfarin Glucuronate; R-8-Hydroxywarfarin; R-8-Hydroxywarfarin Glucuronate; S-4-Hydroxywarfarin; S-4-Hydroxywarfarin Glucuronate; S-6-Hydroxywarfarin; S-6-Hydroxywarfarin Glucuronate; Acetate; Acetyl 4-Aminobenzoylglycine; Acetyl 4-Aminobenzoylglycine Glucuronide; N-acetyl-D-glucosamine; acetaminophen/ paracetamol; Acetaminophen Glucuronide; Acetaminophen glucuronide; (R)-Acetoin; Adenine; Adenosylcobalamin; D-alanine; L-alanine; L-alanyl-L-aspartate; L-alanyl-L-glutamine; L-alanyl-L-glutamate; L-alanylglycine; L-alanyl-L-histidine; L-alanyl-L-leucine; L-alanyl-L-threonine; Allantoin; 4-Hydroxyalprazolam; 4-Hydroxyalprazolam Glucuronide; Alpha-Hydroxyalprazolam; Alpha-Hydroxyalprazolam Glucuronide; Desmethylalfentanil (AM14); Desmethylalfentanil Glucuronide (AM14 Glucuronide); AM1c (cyclosporine); AM1c-glucuronide (cyclosporine); N-(4-Hydroxyphenyl)Propanamide (AM5); N-(4-Hydroxyphenyl)Propanamide Glucuronide (AM5 Glucuronide); Desmethylnoralfentanil (AM6); Desmethylnoralfentanil Glucuronide (AM6 Glucuronide); Amiodarone; Carboxylamiodarone (M12); Carboxylamiodarone Glucuronide (M19); Amiodarone Glucuronide (M16); 4-Aminobenzoylglycine; 4-Aminobenzoylglycine Glucuronide; Oxidation Product Of M3 M6; Amantadine M6 Glucuronide; D-Arabinose; Arbutin; L-arginine; L-asparagine; atorvastatin-acid; atorvastatin-acyl-glucuronide / G2; atorvastatin-ether-glucuronide -G1; atorvastatin-lactone; atorvastatin-lactone-ether-glucuronide / G3; (Bis-(P-Hydroxyphenyl)-Pyridyl-2-Methane; Bis-(P-Hydroxy-Phenyl)-Pyridyl-2-Methane Glucuronide; BILR 355; BILR M10; BILR M12; BILR M14; BILR M15; BILR M16; BILR M7; Bosentan; Bosentan Glucuronide; Biotin; benzoate; Benzoic Acid Glucuronide; calcium(2+); S-carboxy ibuprofen; S-carboxy ibuprofen glucuronide; Cob(I)alamin; Cob(II)alamin; Carbamazepine; Carbamazepine Glucuronide; Cadmium; CD6168; CD6168 Glucuronide; cellobiose; L-cysteinylglycine; Chloramphenicol.

Boundary reactions, extracellular space, both ways: Chloramphenicol 3-Glucuronide; Cholate; Citrate; Chloride; Celecoxib; Carboxycelecoxib; Carboxycelecoxib Glucuronide; Celecoxib Glucuronide; Clopidogrel Carboxylic Acid; Clopidogrel Acyl-Beta-D-Glucuronide; Carbon dioxide; Co2+; cerivastatin-M1; cerivastatin-M23; cytosine; Cu2+; cerivastatin-M1-glucuronide; cerivastatin-M23-glucuronide; L-cysteine; Deaminated Amiodarone (M5); Deaminated Amiodarone Glucuronide (M14); Diclofenac; Diclofenac Acyl Glucuronide; deoxycholic acid; Di-N-Desethylamiodarone (DDEA); Di-N-Desethylamiodarone Glucuronide Conjugate (DDEA_Glc); Desmethylastemizole; Desmethylastemozole Glucuronide; Gemcitabine; 2,2-Difluorodeoxyuridine; glycochenodeoxycholate; Digoxin; Digoxin 16-Glucuronide; Deleobuvir; Deleobuvir Glucuronide; Dimethyl sulfide; Dimethyl sulfoxide; 5-O-Desmethyl Donepezil; 6-O-Desmethyldonepezil; Donepezil Metabolite M11; Donepezil Metabolite M12; Donepezil Metabolite M13; Donepezil Metabolite M14; Donepezil Metabolite M9; Etravarine Dihydroxylated (M4, M5, M6); Etravarine Dihydroxylated Glucuronide; Dihydroxyvoriconazole; Dihydroxyvoriconazole Glucuronide; 2-deoxy-D-ribose; Dextrorphan; Dextrorphan O-Glucuronide; Efavirenz; Efavirenz Glucuronide; Eltrombopag; Eltrombopag Glucuronide (M2); Eltrombopag M3 (Glucuronide Conjugate); Eltrombopag M4 (Glucuronide Conjugate); Estradiol c; 17beta-estradiol 3-glucosiduronic acid; Estriol c; 16-Glucuronide-estriol; Estrone cytosol; estrone 3-glucosiduronic acid; Ezetimibe; Ezetimibe Glucuronide; Fe2+; Fe3+; Formate; D-Fructose; fluvastatin; fluvstatin-glucuronide; des-isopropyl-dihydro-fluvastatin-tetranor; des-isopropyl-dihydro-fluvastatin-tetranor-glucuronide; D-Galactose; galactitol; D-Glucosamine; glycolaldehyde; glycocholate; glucuronide-conjugate of 3-methoxy-acetaminophen; D-glucose; D-glucuronate; Galantamine; Galantamine Glucuronide; Glycine; Glycyl-L-asparagine; Glycyl-L-aspartate; glycine betaine; Glycerol; Glycerol 3-phosphate; Gly-Cys; Glycyl-L-glutamine; Glycyl-L-glutamate; Glycylleucine; Glycyl-L-methionine; Glycylphenylalanine; Glycylproline; Glycyl-L-tyrosine; Gemfibrozil; Gemfibrozil 1-O-Beta-Glucuronide; Gemfibrozil M1 (4-Ring Hydroxylated Metabolite); Gemfibrozil M2 (Benzyl Alcohol Metabolite); Gemfibrozil M3 (Benzoic Acid Metabolite); M3 Glucuronide; M2 Glucuronide; M1 Glucuronide; glucuronide-thiomethyl-acetaminophen conjugate; proton; Water; Hydrogen sulfide; Hg2+; Hesperetin; Hesperetin 3,7-Diglucuronide; Hesperetin 3-O-Glucuronide (Aglycone Of Hesperidin); Hesperetin 3-O-Sulfate; Hesperetin 3-O-Glucuronide 7-Sulfate; Hesperetin 7-O-Glucuronide (Aglycone Of Hesperidin); Hesperetin 7-O-Sulfate; Hesperetin 7-O-Glucuronide 3-Sulfate; Hypoxanthine; ibuprofen-S; ibuprofen acyl glucuronide; L-isoleucine; Indomethacin; Indomethacin Glucuronide; Indole; myo-inositol; Indinavir; Indanyl Glucuronide M1; Isosorbide 5-Mononitrate; Isosorbide 5-Mononitrate 2-Beta-D-Glucuronide; potassium; Ketoprofen (2-(3-Benzoylphenyl)Propionic Acid); Ketoprofen Glucuronide; D-lactate; L-lactate; Lactulose; L-leucine; Losartan-E3174/ losartan-M6; Losartan; Losartan-N1-glucuronide; Losartan-M4 (glucuronide derivative); Losartan-N2-glucuronide / Losartan-M7; L-lysine; Maltose; Maltohexaose; maltotriose; D-Mannose; Midazolam; Midazolam Glucuronide; Midazolam-Glucuronide.

Boundary reactions, extracellular space, both ways: D-Methionine; L-methionine; L-methionyl-L-alanine; L-methionine-R-sulfoxide; L-Methionine Sulfoxide; magnesium; Misonidazole; Misonidazole Glucuronide; Mn2+; D-Mannitol; Menaquinone 8; Morphine; Morphine 3-Glucuronide; Morphine 6-Glucuronide; Metronidazole; Metronidazole Beta-D-Glucuronide; Nitrous oxide; Sodium; Nicotinate; Nicotinamide; Ammonium; NMN; Nitric oxide; Nitrite; Nitrate; Nisoldipine (M5); Nisoldipine (M5) Glucuronide; Norverapamil; Norverapamil Glucuronide; O2; O-Desmethylepigalantamine; O-Desmethylepigalantamine Glucuronide; O-Desmethylgalantamine; O-Desmethylgalantamine Glucuronide; Etravarine Monohydroxylated (M1, M2, M3); Etravarine Monohydroxylated Glucuronide (M7); P-Hydroxyphenobarbital; Phenobarbital O-Glucuronide; Ornithine; oxalate(2-); Lead; L-phenylalanine; Protoheme; p-hydroxyphenylpropionic acid; 3-(3-Hydroxyphenyl)Propionate Glucuronide; Phenacetin Glucuronide; hydrogenphosphate; Pimelate; (R)-Pantothenate; Propionate; Diphosphate; L-proline; Probenecid; Probenecid Acyl Beta-D-Glucuronide; Prontosil; Prontosil Glucuronide; Propranolol; Propranolol Glucuronide; Paroxetine Mi; Paroxetine Mii; Paroxetine Mii Glucuronide; Paroxetine Mi Glucuronide; pitavastatin; pitavastatin-glucuronide; pravastatin; pravastatin glucuronide; Pyridoxine; R406; Lactam N-Glucuronide Of R406; R529; Glucuronide R529; Regorafenib; regorafenib-N-ß-glucuronide; Repaglinide; Repaglinide Acyl-Beta-D-Glucuronide; D-ribose; Riboflavin; SKF 104557 (N-Despropyl Ropinirole); SKF 104557 Carbamyl Glucuronide; SKF 96990; SKF 96990 Glucuronide; Hydroxy Ropinirole; SKF 89124 Glucuronide; rosuvastatin; rosuvastatin-glucuronide; Salicin; Sb-611855 (Intermediate Of M3); Sb_Y (Intermediate Of M4); D-glucitol; SCH 488128; SCH 57871; SCH 57871 Glucuronide; D-serine; L-serine; Nw 1689 (N-Dealkylated Safinamide); Nw 1689 Acyl Glucuronide; Sulfathiazole; Sulfathiazole Glucuronide; simvastatin-acyl-glucuronide; 2-Sulfamoylacetylphenol; 2-Sulfamoylacetylphenol Glucuronide; simvastatin dihydroxy acid form; SN-38; SN38 glucuronide; sulfate; Spermidine; Sulfinpyrazone; Sulfinpyrazone Glucuronide; Sulfinpyrazone Sulfone; Sulfinpyrazone Sulfone Glucuronide; Sitagliptin; Sitagliptin M3 (Ether Glucuronide Conjugate Of A Hydroxylated Derivative); Sitagliptin M4 (N-Carbomyl Glucuronide Conjugate); Succinate; Sucrose; N-(2-Methyl-3-Chlorophenyl)-Anthranilic Acid; Taurine; taurocholate; taurochenodeoxycholate; Taurodeoxycholic acid; Troglitazone; Troglitazone Glucuronide; Thiamin; thiomethyl-sulphoxide-conjugate-acetaminophen; Tolfenamic Acid; Tolfenamic Acid 1A; Tolfenamic Acid 1B; Tolfenamic Acid 1X; Tolfenamic Acid 2; Tolfenamic Acid 2A; Tolfenamic Acid 3; Tolfenamic Acid 4; N-(2-Hydroxymethyl-3-Chlorophenyl)-Anthranilic Acid; N-(2-Hydroxymethyl-3-Chloro-4-Hydroxyphenyl)-Anthranilic Acid; N-(2-Formyl-3-Chlorophenyl) Anthranilic Acid; N-(2-Methyl-3- Chloro-4-Hydroxyphenyl)-Anthranilic Acid; Tolfenamic Acid M4A; N-(2-Methyl-3-Chloro-5-Hydroxyphenyl)-Anthranilic Acid; Tolfenamic Acid M5A; Tolfenamic Acid M5B; N-(2-Carboxy-3-Chlorophenyl)-Anthranilic Acid; N-(2-Methyl-3-Chloro-4-Metoxyphenyl)-Anthranilic Acid; Telmisartan; Telmisartan Glucuronide; thiomethyl-conjugate-acetaminophen; Tolcapone; Tolcapone N-Acetyl Amino Metabolite; Tolcapone N-Acetyl Amino Glucuronide; Tolcapone Amine Derivative; Tolcapone Amine Glucuronide.

Boundary reactions, extracellular space, both ways: Tolcapone 3-Beta-D-Glucuronide; Tempol 1-O-Glucuronide And 4-O-Glucoside; Tempol 4-O-Glucoside; Tempol 4-O-Glucuronide; Tempol Hydroxylamine; Trehalose; L-tryptophan; thiomethyl-sulphoxide-acetaminophen-glucuronide; L-tyrosine; uracil; L-valine; Zinc.